# Two-component system - Staphylococcus sp. NRL 16/872
KEGG pathway staz02020
Organism: Staphylococcus sp. NRL 16/872 (Prokaryotes > Bacteria > Bacilli > Staphylococcus)
The steps and any description are KEGG's general ones. This genome's genes are matched to them by orthology.
Only part of this genome's gene assignments is listed here.
Class: Environmental Information Processing > Signal transduction

Genes:
  glnA (MT340_007710): glutamine synthetase [K01915; EC 6.3.1.2]
  dltA (MT340_009740): D-alanine--poly(phosphoribitol) ligase subunit 1 [K03367; EC 6.1.1.13]
  dltC (MT340_009730): D-alanine--poly(phosphoribitol) ligase subunit 2 [K14188; EC 6.1.1.13]
